PlantCoreMetabolism v1.3.0 (sshameer/Sorghum): tyrosinedegradationI
Organism: Zea mays
5 reactions and 4 genes.

reaction | equation | compartment | EC | gene rule | PMID
TYROSINE_AMINOTRANSFERASE_RXN_c: TYROSINE-AMINOTRANSFERASE-RXN:Tyrosine aminotransferase | L-Tyrosine + 2-KETOGLUTARATE <-> 0.53 P-HYDROXY-PHENYLPYRUVATE + 0.53 H+ + 0.47 P-HYDROXY-PHENYLPYRUVATE + L-Glutamate | cytoplasm | 2.6.1.5 | - | -
4_HYDROXYPHENYLPYRUVATE_DIOXYGENASE_RXN_c: 4-HYDROXYPHENYLPYRUVATE-DIOXYGENASE-RXN:NIL | 0.53 P-HYDROXY-PHENYLPYRUVATE + OXYGEN-MOLECULE + 0.47 P-HYDROXY-PHENYLPYRUVATE -> CARBON-DIOXIDE + 0.39 H+ + 0.92 Homogentisate + 0.08 HOMOGENTISATE | cytoplasm | 1.13.11.27 | Zm00001d015356 or Zm00001d019365 | -
HOMOGENTISATE_12_DIOXYGENASE_RXN_c: HOMOGENTISATE-12-DIOXYGENASE-RXN:Homogentisate 1,2-dioxygenase | 0.92 Homogentisate + OXYGEN-MOLECULE + 0.08 HOMOGENTISATE -> 0.08 H+ + 4-MALEYL-ACETOACETATE | cytoplasm | 1.13.11.5 | Zm00001d045610 | -
MALEYLACETOACETATE_ISOMERASE_RXN_c: MALEYLACETOACETATE-ISOMERASE-RXN:Maleylacetoacetate isomerase | 4-MALEYL-ACETOACETATE -> 4-FUMARYL-ACETOACETATE | cytoplasm | 5.2.1.2 | - | -
FUMARYLACETOACETASE_RXN_c: FUMARYLACETOACETASE-RXN:Fumarylacetoacetase | H2O + 4-FUMARYL-ACETOACETATE -> H+ + Fumarate + ACETOACETATE | cytoplasm | 3.7.1.2 | Zm00001d053663 | -